One subsystem of Saccharomyces cerevisiae S288C_GCF_000146045.2.seed (wupeng1998/PEAR), a genome-scale metabolic model of Saccharomyces cerevisiae S288C: 15 reactions and 28 genes.
The model file names no subsystems; reactions are grouped by the subsystem or pathway that their identifiers have in BiGG, VMH, KEGG or MetaCyc, so a group may be only a fragment of its pathway.

1. Succinate-semialdehyde:NADP+ oxidoreductase, EC 1.2.1.16, 1.2.1.79
   H2O + NADP + 4-Oxobutanoate → NADPH + Succinate + 2 H+  (cytosol)
   Genes: NP_009560.1

2. Carbon-dioxide:ammonia ligase (ADP-forming,carbamate-phosphorylating), EC 6.3.4.16, 6.3.4.16-
   H2O + 2 ATP + CO2 + NH3 → 2 ADP + Phosphate + 3 H+ + Carbamoylphosphate  (cytosol)
   Genes: NP_012637.4 or NP_009514.1

3. (S)-1-pyrroline-5-carboxylate:NADP+ oxidoreductase, EC 1.5.1.12
   2 H2O + NADP + 1-Pyrroline-5-carboxylate ⇌ NADPH + L-Glutamate + H+  (cytosol)
   Genes: NP_011902.1

4. L-Alanine:2-oxoglutarate aminotransferase, EC 2.6.1.2
   2-Oxoglutarate + L-Alanine ⇌ Pyruvate + L-Glutamate  (cytosol)
   Genes: NP_010396.1 or NP_013190.1

5. L-glutamine:D-fructose-6-phosphate isomerase (deaminating), EC 2.6.1.16
   L-Glutamine + D-fructose-6-phosphate ⇌ L-Glutamate + D-Glucosamine phosphate  (cytosol)
   Genes: NP_012818.1 or NP_013802.1 or NP_013801.1

6. L-Glutamate:NAD+ oxidoreductase (deaminating), EC 1.4.1.2, 1.4.1.3, 1.4.1.4
   H2O + NAD + L-Glutamate ⇌ NADH + NH3 + 2-Oxoglutarate + H+  (cytosol)
   Genes: NP_010066.1

7. L-Glutamate:NADP+ oxidoreductase (deaminating), EC 1.4.1.3, 1.4.1.4
   H2O + NADP + L-Glutamate ⇌ NADPH + NH3 + 2-Oxoglutarate + H+  (cytosol)
   Genes: NP_009339.1 or NP_015020.3

8. L-Aspartate:2-oxoglutarate aminotransferase, EC 2.6.1.1
   2-Oxoglutarate + L-Aspartate ⇌ L-Glutamate + Oxaloacetate  (cytosol)
   Genes: NP_012475.3

9. L-Glutamate:ammonia ligase (ADP-forming), EC 6.3.1.2
   ATP + NH3 + L-Glutamate → ADP + Phosphate + L-Glutamine + H+  (cytosol)
   Genes: NP_015360.2

10. L-aspartate:L-glutamine amido-ligase (AMP-forming), EC 6.3.5.4
   H2O + ATP + L-Aspartate + L-Glutamine → PPi + AMP + L-Glutamate + 2 H+ + L-Asparagine  (cytosol)
   Genes: NP_015471.1 or NP_011640.1

11. L-glutamate 1-carboxy-lyase (4-aminobutanoate-forming), EC 4.1.1.15
   L-Glutamate + H+ → CO2 + GABA  (cytosol)
   Genes: NP_013976.1

12. L-Asparagine amidohydrolase, EC 3.5.1.1, 3.5.1.38
   H2O + L-Asparagine → NH3 + L-Aspartate  (cytosol)
   Genes: NP_013256.1 or NP_013261.1 or NP_013259.1 or NP_010607.3 or NP_013258.1

13. L-Citrulline:L-aspartate ligase (AMP-forming), EC 6.3.4.5
   ATP + L-Aspartate + Citrulline → PPi + AMP + 2 H+ + L-Argininosuccinate  (cytosol)
   Genes: NP_014583.2

14. 2-(Nomega-L-arginino)succinate arginine-lyase (fumarate-forming), EC 4.3.2.1
   L-Argininosuccinate ⇌ L-Arginine + Fumarate  (cytosol)
   Genes: NP_011882.1

15. L-Glutamine amidohydrolase, EC 3.5.1.2, 3.5.1.38, 6.3.5.4
   H2O + L-Glutamine → NH3 + L-Glutamate  (cytosol)
   Genes: NP_011941.1 or NP_012405.2 or NP_012643.3 or NP_014947.3 or NP_012405.2

Subsystem: Alanine, aspartate and glutamate metabolism